Fructose and mannose metabolism in Actinomyces viscosus C505
Subsystem of AGORA 1.03 Actinomyces viscosus C505, a genome-scale metabolic model of Actinomyces viscosus C505. It holds 12 reactions and 13 genes.

- L-fucose <=> L-fuculose in the cytosol. L-fucose isomerase (EC 5.3.1.3), encoded by g.2332.peg.1629.
- ATP + L-fucose => ADP + L-Fucose 1-phosphate + H+ in the cytosol. Fucokinase (EC 2.7.1.52), encoded by g.2332.peg.2323.
- GDP + H+ + D-Mannose 1-phosphate => GDP-alpha-D-mannose(2-) + phosphate in the cytosol. Mannose-1-Phosphate Guanylyltransferase (GDP) (EC 2.7.7.22), encoded by g.2332.peg.1112 or g.2332.peg.1112.
- D-Mannitol + NAD+ <=> D-Fructose + H+ + NADH in the cytosol. D-mannitol dehydrogenase, encoded by g.2332.peg.1793.
- ATP + D-Fructose => ADP + D-Fructose 6-phosphate + H+ in the cytosol. Hexokinase (D-Fructose:ATP) (EC 2.7.1.1, 2.7.1.4), encoded by g.2332.peg.1220.
- D-Mannose 6-phosphate <=> D-Fructose 6-phosphate in the cytosol. Mannose-6-Phosphate Isomerase (EC 5.3.1.8), encoded by g.2332.peg.1376.
- ATP + D-Fructose => ADP + D-Fructose 1-phosphate + H+ in the cytosol. Ketohexokinase (EC 2.7.1.3), encoded by g.2332.peg.1331 or g.2332.peg.524.
- D-Fructose 1-phosphate <=> Dihydroxyacetone phosphate + D-Glyceraldehyde in the cytosol. D-Fructose 1-Phosphate D-Glyceraldehyde-3-Phosphate-Lyase (EC 4.1.2.13), encoded by g.2332.peg.2146.
- ATP + D-Glyceraldehyde => ADP + Glyceraldehyde 3-phosphate + H+ in the cytosol. Triokinase (EC 2.7.1.28), encoded by g.2332.peg.238.
- D-glucose <=> D-Fructose in the cytosol. xylose isomerase (EC 5.3.1.5), encoded by g.2332.peg.88.
- D-Mannose 1-phosphate <=> D-Mannose 6-phosphate in the cytosol. Phosphomannomutase (EC 5.4.2.8), encoded by g.2332.peg.1304.
- ATP + L-Rhamnulose => ADP + H+ + L-Rhamnulose 1-phosphate in the cytosol. rhamnulokinase (EC 2.7.1.5), encoded by g.2332.peg.1749.

Genes: g.2332.peg.2146, g.2332.peg.1629, g.2332.peg.2323, g.2332.peg.1220, g.2332.peg.1331, g.2332.peg.524, g.2332.peg.1112, g.2332.peg.1376, g.2332.peg.1793, g.2332.peg.1304, g.2332.peg.1749, g.2332.peg.238, g.2332.peg.88